One subsystem of Path2Models BMID000000140459, a genome-scale metabolic model of Bifidobacterium longum (strain NCC 2705): 33 reactions and 25 genes.
The model assigns no subsystems; reactions are grouped by the KEGG pathway of their KEGG reaction, so a group may be only a fragment of its pathway. Arrows are two-way because the pipeline did not curate directions.

1. acetyl-CoA:phosphate acetyltransferase, EC 2.3.1.8
   CoA + acetyl phosphate(2-) <-> acetyl-CoA(4-) + phosphate  (intracellular)
   Genes: BL0968 or MetaCyc_GI1E_635_MONOMER
   KEGG R00230

2. acetyl-CoA:3-methyl-2-oxobutanoate C-acetyltransferase (thioester-hydrolysing, carboxymethyl-forming), EC 2.3.3.13, 4.1.3.12
   H2O + acetyl-CoA(4-) + 3-methyl-2-oxobutanoate <-> H(+) + CoA + (2S)-2-isopropylmalate(2-)  (intracellular)
   Genes: BL0488 or MetaCyc_GI1E_1166_MONOMER
   KEGG R01213

3. acetaldehyde:NAD+ oxidoreductase (CoA-acetylating), EC 1.2.1.10
   H(+) + NADH(2-) + acetyl-CoA(4-) <-> CoA + acetaldehyde + NAD(+)  (intracellular)
   Genes: BL1575
   KEGG R00228

4. Acetaldehyde:NAD+ oxidoreductase, EC 1.17.1.4, 1.2.1.18, 1.2.1.19, 1.2.1.21, 1.2.1.22, 1.2.1.24, 1.2.1.28, 1.2.1.3, 1.2.1.31, 1.2.1.32, 1.2.1.36, 1.2.1.39, 1.2.1.41, 1.2.1.46, 1.2.1.47, 1.2.1.48, 1.2.1.5, 1.2.1.69, 1.2.1.8, 1.5.1.12
   H2O + acetaldehyde + NAD(+) <-> 2 H(+) + NADH(2-) + acetate  (intracellular)
   Genes: BL1124
   KEGG R00710

5. ATP:acetate phosphotransferase, EC 2.7.2.1, 2.7.2.15
   acetyl phosphate(2-) + ADP <-> acetate + ATP  (intracellular)
   Genes: BL0969 or MetaCyc_GI1E_636_MONOMER
   KEGG R00315

6. Acetaldehyde:NADP+ oxidoreductase, EC 1.2.1.3, 1.2.1.4, 1.2.1.5
   H2O + NADP(+) + acetaldehyde <-> 2 H(+) + acetate + NADPH  (intracellular)
   Genes: BL1124
   KEGG R00711

7. Acetyl phosphate phosphohydrolase, EC 3.6.1.7
   H2O + acetyl phosphate(2-) <-> H(+) + acetate + phosphate  (intracellular)
   Genes: BL1294
   KEGG R00317

8. diphosphate:acetate phosphotransferase, EC 2.7.2.12
   acetyl phosphate(2-) + phosphate <-> diphosphate(3-) + acetate  (intracellular)
   Genes: BL0969
   KEGG R00320

9. diphosphate:oxaloacetate carboxy-lyase (transphosphorylating;phosphoenolpyruvate-forming), EC 4.1.1.38
   CO(2) + phosphoenolpyruvate + phosphate <-> diphosphate(3-) + oxaloacetate  (intracellular)
   Genes: MetaCyc_GI1E_1277_MONOMER
   KEGG R00346

10. phosphate:oxaloacetate carboxy-lyase (adding phosphate;phosphoenolpyruvate-forming), EC 4.1.1.31
   H(+) + oxaloacetate + phosphate <-> CO(2) + H2O + phosphoenolpyruvate  (intracellular)
   Genes: BL0604
   KEGG R00345

11. pyruvate:thiamin diphosphate acetaldehydetransferase (decarboxylating), EC 1.2.4.1, 2.2.1.6, 4.1.1.1
   H(+) + H(+) + pyruvate + Thiamine diphosphate <-> CO(2) + 2-Hydroxyethyl-ThPP  (intracellular)
   Genes: BL0296 or BL0297 or BL1074
   KEGG R00014

12. R03270, EC 1.2.4.1
   H(+) + [Dihydrolipoyllysine-residue acetyltransferase] S-acetyldihydrolipoyllysine + Thiamine diphosphate <-> 2-Hydroxyethyl-ThPP + Enzyme N6-(lipoyl)lysine  (intracellular)
   Genes: BL1074
   KEGG R03270

13. enzyme N6-(dihydrolipoyl)lysine:NAD+ oxidoreductase, EC 1.8.1.4
   H(+) + NADH(2-) + Enzyme N6-(lipoyl)lysine <-> dihydrolipoylprotein + NAD(+)  (intracellular)
   Genes: BL1074
   KEGG R07618

14. acetyl-CoA:enzyme N6-(dihydrolipoyl)lysine S-acetyltransferase, EC 2.3.1.12
   dihydrolipoylprotein + acetyl-CoA(4-) <-> CoA + [Dihydrolipoyllysine-residue acetyltransferase] S-acetyldihydrolipoyllysine  (intracellular)
   Genes: BL1074
   KEGG R02569

15. (S)-Lactate:NAD+ oxidoreductase, EC 1.1.1.27
   H(+) + NADH(2-) + pyruvate <-> (S)-lactate + NAD(+)  (intracellular)
   Genes: BL0710 or BL1308 or MetaCyc_GI1E_148_MONOMER or MetaCyc_GI1E_374_MONOMER
   KEGG R00703

16. (S)-Lactate:ferricytochrome-c 2-oxidoreductase, EC 1.1.2.3
   2 H(+) + pyruvate + 2 ferrocytochrome c <-> (S)-lactate + 2 ferricytochrome c  (intracellular)
   Genes: BL0710 or BL1308
   KEGG R00196

17. (S)-Lactate:oxaloacetate oxidoreductase, EC 1.1.99.7
   pyruvate + (S)-malate <-> (S)-lactate + oxaloacetate  (intracellular)
   Genes: BL0710 or BL1308
   KEGG R01447

18. (S)-lactaldehyde:NAD+ oxidoreductase, EC 1.2.1.-, 1.2.1.21, 1.2.1.22
   H2O + (S)-lactaldehyde + NAD(+) <-> 2 H(+) + NADH(2-) + (S)-lactate  (intracellular)
   KEGG R01446

19. (S)-malate:NAD+ oxidoreductase (decarboxylating), EC 1.1.1.38, 1.1.1.39, 1.1.1.40, 4.1.1.3
   NAD(+) + (S)-malate <-> NADH(2-) + CO(2) + pyruvate  (intracellular)
   KEGG R00214

20. pyruvate:ferredoxin 2-oxidoreductase (CoA-acetylating), EC 1.2.7.-, 1.2.7.1
   H(+) + CO(2) + reduced ferredoxin + acetyl-CoA(4-) <-> CoA + oxidized ferredoxin + pyruvate  (intracellular)
   Genes: BL0951 or BL1074
   KEGG R01196

21. ATP:pyruvate 2-O-phosphotransferase, EC 2.7.1.40
   pyruvate + ATP <-> H(+) + ADP + phosphoenolpyruvate  (intracellular)
   Genes: BL0988 or MetaCyc_GI1E_655_MONOMER
   KEGG R00200

22. NTP:pyruvate O2-phosphotransferase, EC 2.7.1.40
   pyruvate + ribonucleoside triphosphate <-> ribonucleoside diphosphate + phosphoenolpyruvate  (intracellular)
   Genes: BL0988
   KEGG R02320

23. ATP:oxaloacetate carboxy-lyase (transphosphorylating;phosphoenolpyruvate-forming), EC 4.1.1.49
   CO(2) + ADP + phosphoenolpyruvate <-> ATP + oxaloacetate  (intracellular)
   Genes: BL0604 or MetaCyc_GI1E_1277_MONOMER
   KEGG R00341

24. GTP:oxaloacetate carboxy-lyase (adding GTP;phosphoenolpyruvate-forming), EC 4.1.1.32
   H(+) + oxaloacetate + GTP <-> CO(2) + GDP(2-) + phosphoenolpyruvate  (intracellular)
   Genes: BL0604 or MetaCyc_GI1E_1277_MONOMER
   KEGG R00431

25. ITP:oxaloacetate carboxy-lyase (adding ITP; phosphoenolpyruvate-forming), EC 4.1.1.32, 4.1.1.49
   H(+) + CO(2) + phosphoenolpyruvate + IDP <-> ITP(3-) + oxaloacetate  (intracellular)
   Genes: BL0604
   KEGG R00726

26. (S)-malate:NAD+ oxidoreductase, EC 1.1.1.299, 1.1.1.37, 1.1.1.38
   H(+) + NADH(2-) + oxaloacetate <-> NAD(+) + (S)-malate  (intracellular)
   KEGG R00342

27. (S)-Malate:NADP+ oxidoreductase(oxaloacetate-decarboxylating), EC 1.1.1.38, 1.1.1.39, 1.1.1.40, 4.1.1.3
   CO(2) + pyruvate + NADPH <-> NADP(+) + (S)-malate  (intracellular)
   KEGG R00216

28. (S)-malate hydro-lyase (fumarate-forming), EC 4.2.1.2
   H2O + fumarate(2-) <-> (S)-malate  (intracellular)
   KEGG R01082

29. (R)-Lactate:NAD+ oxidoreductase, EC 1.1.1.28
   H(+) + NADH(2-) + pyruvate <-> (R)-lactate + NAD(+)  (intracellular)
   KEGG R00704

30. ATP:pyruvate,water phosphotransferase, EC 2.7.9.2
   H2O + pyruvate + ATP <-> 2 H(+) + AMP + phosphoenolpyruvate + phosphate  (intracellular)
   Genes: BL0988
   KEGG R00199

31. Acetyl-CoA:formate C-acetyltransferase, EC 1.97.1.4, 2.3.1.54
   CoA + pyruvate <-> acetyl-CoA(4-) + formate  (intracellular)
   Genes: BL0951 or BL1074 or MetaCyc_GI1E_617_MONOMER
   KEGG R00212

32. Acetyl-CoA:carbon-dioxide ligase (ADP-forming), EC 6.4.1.2
   H(+) + malonyl-CoA(5-) + ADP + phosphate <-> acetyl-CoA(4-) + ATP + bicarbonate  (intracellular)
   Genes: BL1535
   KEGG R00742

33. Succinate:ubiquinone oxidoreductase, EC 1.3.5.1
   succinate(2-) + Ubiquinone <-> Ubiquinol + fumarate(2-)  (intracellular)
   Genes: BL0938 or BL0939
   KEGG R02164

Subsystem: Pyruvate metabolism